One subsystem of Lactobacillus plantarum strain CRL 1506 (Tjmoutinho/Lactobacillus), a genome-scale metabolic model of Lactiplantibacillus plantarum: 7 reactions and 4 genes.
The model file names no subsystems; reactions are grouped by the subsystem or pathway that their identifiers have in BiGG, VMH, KEGG or MetaCyc, so a group may be only a fragment of its pathway.

- H2O + NAD + D-Erythrose4-phosphate → NADH + 2 H+ + 4-Phosphoerythronate in the cytosol. D-erythrose 4-phosphate:NAD+ oxidoreductase (EC 1.2.1.72), encoded by 1590_._167_._peg_._1302.
- ATP + Pyridoxal ⇌ ADP + Pyridoxal phosphate + H+ in the cytosol. ATP:pyridoxal 5'-phosphotransferase (EC 2.7.1.35), encoded by 1590_._167_._peg_._195.
- H2O + 4-(Phosphonooxy)-threonine → Phosphate + 4-Hydroxy-L-threonine in the cytosol. O-Phospho-4-hydroxy-L-threonine phospho-lyase (adding water) (EC 4.2.3.1), encoded by 1590_._167_._peg_._2578.
- ATP + Pyridoxol ⇌ ADP + H+ + Pyridoxine phosphate in the cytosol. ATP:pyridoxine 5'-phosphotransferase (EC 2.7.1.-, 2.7.1.35), encoded by 1590_._167_._peg_._195.
- ATP + PM ⇌ ADP + H+ + Pyridoxamine phosphate in the cytosol. ATP:pyridoxal 5'-phosphotransferase (EC 2.7.1.35), encoded by 1590_._167_._peg_._195.
- 2-Oxoglutarate + 4-(Phosphonooxy)-threonine ⇌ L-Glutamate + 2-Oxo-3-hydroxy-4-phosphobutanoate in the cytosol. O-Phospho-4-hydroxy-L-threonine:2-oxoglutarate aminotransferase (EC 2.6.1.52), encoded by 1590_._167_._peg_._1816.
- L-Glutamine + Glyceraldehyde3-phosphate + D-Ribulose5-phosphate → 3 H2O + Phosphate + Pyridoxal phosphate + L-Glutamate + H+ in the cytosol. Pyridoxal 5-phosphate synthase, no gene assigned.

Subsystem: Vitamin B6 metabolism